One subsystem of 1207470.4 (emmamglass/PATHGENN), a genome-scale metabolic model of Streptococcus pyogenes M1 476: 12 reactions and 14 genes.
The model file names no subsystems; reactions are grouped by the subsystem or pathway that their identifiers have in BiGG, VMH, KEGG or MetaCyc, so a group may be only a fragment of its pathway.
Identifiers like spy:SPy_1292 are KEGG genes, often of other species, which seem to stand in for this genome's matching genes.

- Amylose + Glucose-1-phosphate ⇌ Starch + Phosphate in the cytosol. 1,4-alpha-D-Glucan:orthophosphate alpha-D-glucosyltransferase (EC 2.4.1.1), encoded by spy:SPy_1292 or spy:SPy_1291 or axl:AXY_17360.
- D-Glucoside + H2O ⇌ D-Glucose + ROH in the cytosol. D-Glucoside glucohydrolase (EC 3.2.1.21), encoded by noa:BKM31_32915 or spy:SPy_1599.
- CELB + H2O ⇌ 2 beta-D-Glucose in the cytosol. Cellobiose Glucohydrolase (EC 3.2.1.21), encoded by noa:BKM31_32915 or spy:SPy_1599.
- Brachiose + H2O ⇌ beta-D-Glucose + ALPHA-D-GLUCOSE in the cytosol. Isomaltose 6-alpha-D-glucanohydrolase (EC 3.2.1.10), encoded by tur:AT726_07565.
- Sucrose + H2O ⇌ FRUCTOSE + ALPHA-D-GLUCOSE in the cytosol. R06088 (EC 3.2.1.20, 3.2.1.26, 3.2.1.48), encoded by kpj:N559_3834 or spy:SPy_1816.
- Trehalose 6-phosphate + H2O ⇌ ALPHA-D-GLUCOSE + 6-O-phosphonato-alpha-D-glucopyranose in the cytosol. Alpha,Alpha-Trehalose-6-Phosphate Phosphoglucohydrolase (EC 3.2.1.122), encoded by spy:SPy_2096.
- ATP + FRUCTOSE ⇌ ADP + H+ + 6-O-phosphonato-beta-D-fructofuranose in the cytosol. Hexokinase (EC 2.7.1.1, 2.7.1.4), encoded by spy:SPy_1811.
- Sucrose + Protein N-pros-phosphohistidine ⇌ 6-Phosphosucrose + Protein histidine in the cytosol. R06212 (EC 2.7.1.69), encoded by spy:SPy_1815.
- 6-Phosphosucrose + H2O ⇌ D-glucose-6-phosphate + D-Fructose in the cytosol. Beta-Fructofuranosidase (EC 3.2.1.26), encoded by kpj:N559_3834 or spy:SPy_1816.
- TRHL + Protein N-pros-phosphohistidine ⇌ Trehalose 6-phosphate + Protein histidine in the cytosol. rxn11965 (EC 2.7.1.69), encoded by spy:SPy_2097.
- Maltose + Protein N-pros-phosphohistidine ⇌ maltose-6-phosphate + Protein histidine in the cytosol. Protein-N(pai)-phosphohistidine:sugar N(pai)-phosphotransferase (EC 2.7.1.69), encoded by spy:SPy_1986.
- beta-D-Glucose 1-phosphate ⇌ beta-D-Glucose 6-phosphate in the cytosol. beta-D-Glucose 1-phosphate 1,6-phosphomutase (EC 5.4.2.6), encoded by sga:GALLO_1501.

Genes: spy:SPy_1292, spy:SPy_1291, axl:AXY_17360, noa:BKM31_32915, spy:SPy_1599, kpj:N559_3834, spy:SPy_1816, tur:AT726_07565, spy:SPy_1815, spy:SPy_2096, spy:SPy_2097, spy:SPy_1986, sga:GALLO_1501, spy:SPy_1811

Subsystem: Starch and sucrose metabolism